Fatty acid biosynthesis - Rossellomorea sp. DA94
KEGG pathway rod00061
Organism: Rossellomorea sp. DA94 (Prokaryotes > Bacteria > Bacilli > Rossellomorea)
The steps and any description are KEGG's general ones. This genome's genes are matched to them by orthology.
Only part of this genome's gene assignments is listed here.
Class: Metabolism > Lipid metabolism

Fatty acid biosynthesis, elongation (module M00083, complete in this genome):
Step 1: Acetyl-[acyl-carrier protein] + Malonyl-[acyl-carrier protein] => Acetoacetyl-[acp]. Acetyl-[acyl-carrier protein] + Malonyl-[acyl-carrier protein] <=> Acetoacetyl-[acp] + CO2 + Acyl-carrier protein (R04355, EC 2.3.1.179). Catalysed by 3-oxoacyl-[acyl-carrier-protein] synthase II: fabF (P8596_08385).
Step 2: Acetoacetyl-[acp] <=> (3R)-3-Hydroxybutanoyl-[acyl-carrier protein]. (3R)-3-Hydroxybutanoyl-[acyl-carrier protein] + NADP+ <=> Acetoacetyl-[acp] + NADPH + H+ (R04533, EC 1.1.1.100). Catalysed by 3-oxoacyl-[acyl-carrier protein] reductase: P8596_21380.
Step 3: (3R)-3-Hydroxybutanoyl-[acyl-carrier protein] <=> But-2-enoyl-[acyl-carrier protein]. (3R)-3-Hydroxybutanoyl-[acyl-carrier protein] <=> But-2-enoyl-[acyl-carrier protein] + H2O (R04428, EC 4.2.1.59). Catalysed by 3-hydroxyacyl-[acyl-carrier-protein] dehydratase: fabZ (P8596_22730).
Step 4: But-2-enoyl-[acyl-carrier protein] <=> Butyryl-[acp]. Butyryl-[acp] + NAD+ <=> But-2-enoyl-[acyl-carrier protein] + NADH + H+ (R04429, EC 1.3.1.9). Catalysed by enoyl-[acyl-carrier protein] reductase I: fabI (P8596_08540). Alternatively: Butyryl-[acp] + NADP+ <=> But-2-enoyl-[acyl-carrier protein] + NADPH + H+ (R04430, EC 1.3.1.10, 1.3.1.104). Catalysed by enoyl-[acyl-carrier protein] reductase I: fabI; enoyl-[acyl-carrier protein] reductase III: fabL (P8596_06920).
Step 5: Butyryl-[acp] + Malonyl-[acyl-carrier protein] => 3-Oxohexanoyl-[acp]. Butyryl-[acp] + Malonyl-[acyl-carrier protein] <=> 3-Oxohexanoyl-[acp] + CO2 + Acyl-carrier protein (R04952, EC 2.3.1.179). Catalysed by 3-oxoacyl-[acyl-carrier-protein] synthase II: fabF.
Step 6: 3-Oxohexanoyl-[acp] <=> (3R)-3-Hydroxyhexanoyl-[acyl-carrier protein]. (3R)-3-Hydroxyhexanoyl-[acyl-carrier protein] + NADP+ <=> 3-Oxohexanoyl-[acp] + NADPH + H+ (R04953, EC 1.1.1.100). Catalysed by 3-oxoacyl-[acyl-carrier protein] reductase: P8596_21380.
Step 7: (3R)-3-Hydroxyhexanoyl-[acyl-carrier protein] <=> trans-Hex-2-enoyl-[acp]. (3R)-3-Hydroxyhexanoyl-[acyl-carrier protein] <=> trans-Hex-2-enoyl-[acp] + H2O (R04954, EC 4.2.1.59). Catalysed by 3-hydroxyacyl-[acyl-carrier-protein] dehydratase: fabZ.
Step 8: trans-Hex-2-enoyl-[acp] <=> Hexanoyl-[acp]. Hexanoyl-[acp] + NAD+ <=> trans-Hex-2-enoyl-[acp] + NADH + H+ (R04955, EC 1.3.1.9). Catalysed by enoyl-[acyl-carrier protein] reductase I: fabI. Alternatively: Hexanoyl-[acp] + NADP+ <=> trans-Hex-2-enoyl-[acp] + NADPH + H+ (R04956, EC 1.3.1.10, 1.3.1.104). Catalysed by enoyl-[acyl-carrier protein] reductase I: fabI; enoyl-[acyl-carrier protein] reductase III: fabL.
Step 9: Hexanoyl-[acp] + Malonyl-[acyl-carrier protein] => 3-Oxooctanoyl-[acp]. Hexanoyl-[acp] + Malonyl-[acyl-carrier protein] <=> 3-Oxooctanoyl-[acp] + CO2 + Acyl-carrier protein (R04957, EC 2.3.1.179). Catalysed by 3-oxoacyl-[acyl-carrier-protein] synthase II: fabF.
Step 10: 3-Oxooctanoyl-[acp] <=> (3R)-3-Hydroxyoctanoyl-[acyl-carrier protein]. (3R)-3-Hydroxyoctanoyl-[acyl-carrier protein] + NADP+ <=> 3-Oxooctanoyl-[acp] + NADPH + H+ (R04536, EC 1.1.1.100). Catalysed by 3-oxoacyl-[acyl-carrier protein] reductase: P8596_21380.
Step 11: (3R)-3-Hydroxyoctanoyl-[acyl-carrier protein] <=> trans-Oct-2-enoyl-[acp]. (3R)-3-Hydroxyoctanoyl-[acyl-carrier protein] <=> trans-Oct-2-enoyl-[acp] + H2O (R04537, EC 4.2.1.59). Catalysed by 3-hydroxyacyl-[acyl-carrier-protein] dehydratase: fabZ.
Step 12: trans-Oct-2-enoyl-[acp] <=> Octanoyl-[acp]. Octanoyl-[acp] + NAD+ <=> trans-Oct-2-enoyl-[acp] + NADH + H+ (R04958, EC 1.3.1.9). Catalysed by enoyl-[acyl-carrier protein] reductase I: fabI. Alternatively: Octanoyl-[acp] + NADP+ <=> trans-Oct-2-enoyl-[acp] + NADPH + H+ (R04959, EC 1.3.1.10, 1.3.1.104). Catalysed by enoyl-[acyl-carrier protein] reductase I: fabI; enoyl-[acyl-carrier protein] reductase III: fabL.
Step 13: Octanoyl-[acp] + Malonyl-[acyl-carrier protein] => 3-Oxodecanoyl-[acp]. Octanoyl-[acp] + Malonyl-[acyl-carrier protein] <=> 3-Oxodecanoyl-[acp] + CO2 + Acyl-carrier protein (R04960, EC 2.3.1.179). Catalysed by 3-oxoacyl-[acyl-carrier-protein] synthase II: fabF.
Step 14: 3-Oxodecanoyl-[acp] <=> (3R)-3-Hydroxydecanoyl-[acyl-carrier protein]. (3R)-3-Hydroxydecanoyl-[acyl-carrier protein] + NADP+ <=> 3-Oxodecanoyl-[acp] + NADPH (R04534, EC 1.1.1.100). Catalysed by 3-oxoacyl-[acyl-carrier protein] reductase: P8596_21380.
Step 15: (3R)-3-Hydroxydecanoyl-[acyl-carrier protein] <=> trans-Dec-2-enoyl-[acp]. (3R)-3-Hydroxydecanoyl-[acyl-carrier protein] <=> trans-Dec-2-enoyl-[acp] + H2O (R04535, EC 4.2.1.59). Catalysed by 3-hydroxyacyl-[acyl-carrier-protein] dehydratase: fabZ.
Step 16: trans-Dec-2-enoyl-[acp] <=> Decanoyl-[acp]. Decanoyl-[acp] + NAD+ <=> trans-Dec-2-enoyl-[acp] + NADH + H+ (R04961, EC 1.3.1.9). Catalysed by enoyl-[acyl-carrier protein] reductase I: fabI. Alternatively: Decanoyl-[acp] + NADP+ <=> trans-Dec-2-enoyl-[acp] + NADPH + H+ (R04962, EC 1.3.1.10, 1.3.1.104). Catalysed by enoyl-[acyl-carrier protein] reductase I: fabI; enoyl-[acyl-carrier protein] reductase III: fabL.
Step 17: Decanoyl-[acp] + Malonyl-[acyl-carrier protein] => 3-Oxododecanoyl-[acp]. Decanoyl-[acp] + Malonyl-[acyl-carrier protein] <=> 3-Oxododecanoyl-[acp] + CO2 + Acyl-carrier protein (R04963, EC 2.3.1.179). Catalysed by 3-oxoacyl-[acyl-carrier-protein] synthase II: fabF.
Step 18: 3-Oxododecanoyl-[acp] <=> (3R)-3-Hydroxydodecanoyl-[acyl-carrier protein]. (3R)-3-Hydroxydodecanoyl-[acyl-carrier protein] + NADP+ <=> 3-Oxododecanoyl-[acp] + NADPH + H+ (R04964, EC 1.1.1.100). Catalysed by 3-oxoacyl-[acyl-carrier protein] reductase: P8596_21380.
Step 19: (3R)-3-Hydroxydodecanoyl-[acyl-carrier protein] <=> trans-Dodec-2-enoyl-[acp]. (3R)-3-Hydroxydodecanoyl-[acyl-carrier protein] <=> trans-Dodec-2-enoyl-[acp] + H2O (R04965, EC 4.2.1.59). Catalysed by 3-hydroxyacyl-[acyl-carrier-protein] dehydratase: fabZ.
Step 20: trans-Dodec-2-enoyl-[acp] <=> Dodecanoyl-[acyl-carrier protein]. Dodecanoyl-[acyl-carrier protein] + NAD+ <=> trans-Dodec-2-enoyl-[acp] + NADH + H+ (R04724, EC 1.3.1.9). Catalysed by enoyl-[acyl-carrier protein] reductase I: fabI. Alternatively: Dodecanoyl-[acyl-carrier protein] + NADP+ <=> trans-Dodec-2-enoyl-[acp] + NADPH + H+ (R04725, EC 1.3.1.10, 1.3.1.104). Catalysed by enoyl-[acyl-carrier protein] reductase I: fabI; enoyl-[acyl-carrier protein] reductase III: fabL.
Step 21: Dodecanoyl-[acyl-carrier protein] + Malonyl-[acyl-carrier protein] => 3-Oxotetradecanoyl-[acp]. Dodecanoyl-[acyl-carrier protein] + Malonyl-[acyl-carrier protein] <=> 3-Oxotetradecanoyl-[acp] + CO2 + Acyl-carrier protein (R04726, EC 2.3.1.179). Catalysed by 3-oxoacyl-[acyl-carrier-protein] synthase II: fabF.
Step 22: 3-Oxotetradecanoyl-[acp] <=> (3R)-3-Hydroxytetradecanoyl-[acyl-carrier protein]. (3R)-3-Hydroxytetradecanoyl-[acyl-carrier protein] + NADP+ <=> 3-Oxotetradecanoyl-[acp] + NADPH + H+ (R04566, EC 1.1.1.100). Catalysed by 3-oxoacyl-[acyl-carrier protein] reductase: P8596_21380.
Step 23: (3R)-3-Hydroxytetradecanoyl-[acyl-carrier protein] <=> trans-Tetradec-2-enoyl-[acp]. (3R)-3-Hydroxytetradecanoyl-[acyl-carrier protein] <=> trans-Tetradec-2-enoyl-[acp] + H2O (R04568, EC 4.2.1.59). Catalysed by 3-hydroxyacyl-[acyl-carrier-protein] dehydratase: fabZ.
Step 24: trans-Tetradec-2-enoyl-[acp] <=> Tetradecanoyl-[acp]. Tetradecanoyl-[acp] + NAD+ <=> trans-Tetradec-2-enoyl-[acp] + NADH + H+ (R04966, EC 1.3.1.9). Catalysed by enoyl-[acyl-carrier protein] reductase I: fabI. Alternatively: Tetradecanoyl-[acp] + NADP+ <=> trans-Tetradec-2-enoyl-[acp] + NADPH + H+ (R04967, EC 1.3.1.10, 1.3.1.104). Catalysed by enoyl-[acyl-carrier protein] reductase I: fabI; enoyl-[acyl-carrier protein] reductase III: fabL.
Step 25: Tetradecanoyl-[acp] + Malonyl-[acyl-carrier protein] => 3-Oxohexadecanoyl-[acp]. Tetradecanoyl-[acp] + Malonyl-[acyl-carrier protein] <=> 3-Oxohexadecanoyl-[acp] + CO2 + Acyl-carrier protein (R04968, EC 2.3.1.179). Catalysed by 3-oxoacyl-[acyl-carrier-protein] synthase II: fabF.
Step 26: 3-Oxohexadecanoyl-[acp] <=> (3R)-3-Hydroxypalmitoyl-[acyl-carrier protein]. (3R)-3-Hydroxypalmitoyl-[acyl-carrier protein] + NADP+ <=> 3-Oxohexadecanoyl-[acp] + NADPH + H+ (R04543, EC 1.1.1.100). Catalysed by 3-oxoacyl-[acyl-carrier protein] reductase: P8596_21380.
Step 27: (3R)-3-Hydroxypalmitoyl-[acyl-carrier protein] <=> trans-Hexadec-2-enoyl-[acp]. (3R)-3-Hydroxypalmitoyl-[acyl-carrier protein] <=> trans-Hexadec-2-enoyl-[acp] + H2O (R04544, EC 4.2.1.59). Catalysed by 3-hydroxyacyl-[acyl-carrier-protein] dehydratase: fabZ.
Step 28: trans-Hexadec-2-enoyl-[acp] <=> Hexadecanoyl-[acp]. Hexadecanoyl-[acp] + NAD+ <=> trans-Hexadec-2-enoyl-[acp] + NADH + H+ (R04969, EC 1.3.1.9). Catalysed by enoyl-[acyl-carrier protein] reductase I: fabI. Alternatively: Hexadecanoyl-[acp] + NADP+ <=> trans-Hexadec-2-enoyl-[acp] + NADPH + H+ (R04970, EC 1.3.1.10, 1.3.1.104). Catalysed by enoyl-[acyl-carrier protein] reductase I: fabI; enoyl-[acyl-carrier protein] reductase III: fabL.

Further reactions:
- Acetyl-CoA <=> Malonyl-CoA. ATP + Acetyl-CoA + HCO3- <=> ADP + Orthophosphate + Malonyl-CoA (R00742, EC 6.4.1.2). Catalysed by acetyl-CoA carboxylase, biotin carboxylase subunit: P8596_09525; acetyl-CoA carboxylase carboxyl transferase subunit alpha: accA (P8596_17225); acetyl-CoA carboxylase carboxyl transferase subunit beta: accD (P8596_17230).
- Malonyl-CoA => Malonyl-[acyl-carrier protein]. Malonyl-CoA + Acyl-carrier protein <=> CoA + Malonyl-[acyl-carrier protein] (R01626, EC 2.3.1.39). Catalysed by [acyl-carrier-protein] S-malonyltransferase: fabD (P8596_09880).
- Acyl-[acyl-carrier protein] + Malonyl-[acyl-carrier protein] => 3-Oxoacyl-[acyl-carrier protein]. Acyl-[acyl-carrier protein] + Malonyl-[acyl-carrier protein] <=> 3-Oxoacyl-[acyl-carrier protein] + CO2 + Acyl-carrier protein (R02768, EC 2.3.1.179). Catalysed by 3-oxoacyl-[acyl-carrier-protein] synthase II: fabF.
- 3-Oxoacyl-[acyl-carrier protein] <=> (3R)-3-Hydroxyacyl-[acyl-carrier protein]. (3R)-3-Hydroxyacyl-[acyl-carrier protein] + NADP+ <=> 3-Oxoacyl-[acyl-carrier protein] + NADPH + H+ (R02767, EC 1.1.1.100). Catalysed by 3-oxoacyl-[acyl-carrier protein] reductase: P8596_21380.
- (3R)-3-Hydroxyacyl-[acyl-carrier protein] <=> trans-2,3-Dehydroacyl-[acyl-carrier protein]. (3R)-3-Hydroxyacyl-[acyl-carrier protein] <=> trans-2,3-Dehydroacyl-[acyl-carrier protein] + H2O (R10208, EC 4.2.1.59). Catalysed by 3-hydroxyacyl-[acyl-carrier-protein] dehydratase: fabZ.
- trans-2,3-Dehydroacyl-[acyl-carrier protein] <=> Acyl-[acyl-carrier protein]. Acyl-[acyl-carrier protein] + NAD+ <=> trans-2,3-Dehydroacyl-[acyl-carrier protein] + NADH + H+ (R01403, EC 1.3.1.9). Catalysed by enoyl-[acyl-carrier protein] reductase I: fabI.
- trans-2,3-Dehydroacyl-[acyl-carrier protein] <=> Acyl-[acyl-carrier protein]. Acyl-[acyl-carrier protein] + NADP+ <=> trans-2,3-Dehydroacyl-[acyl-carrier protein] + NADPH + H+ (R01404, EC 1.3.1.10, 1.3.1.104). Catalysed by enoyl-[acyl-carrier protein] reductase I: fabI; enoyl-[acyl-carrier protein] reductase III: fabL.
- Hexadecanoyl-[acp] + Malonyl-[acyl-carrier protein] => 3-Oxostearoyl-[acp]. Hexadecanoyl-[acp] + Malonyl-[acyl-carrier protein] <=> 3-Oxostearoyl-[acp] + Acyl-carrier protein + CO2 (R07762, EC 2.3.1.179). Catalysed by 3-oxoacyl-[acyl-carrier-protein] synthase II: fabF.
- 3-Oxostearoyl-[acp] <=> (3R)-3-Hydroxyoctadecanoyl-[acyl-carrier protein]. 3-Oxostearoyl-[acp] + NADPH + H+ <=> (3R)-3-Hydroxyoctadecanoyl-[acyl-carrier protein] + NADP+ (R07763, EC 1.1.1.100). Catalysed by 3-oxoacyl-[acyl-carrier protein] reductase: P8596_21380.
- (3R)-3-Hydroxyoctadecanoyl-[acyl-carrier protein] <=> (2E)-Octadecenoyl-[acp]. (3R)-3-Hydroxyoctadecanoyl-[acyl-carrier protein] <=> (2E)-Octadecenoyl-[acp] + H2O (R07764, EC 2.3.1.-, 4.2.1.-). Catalysed by 3-hydroxyacyl-[acyl-carrier-protein] dehydratase: fabZ.
- (2E)-Octadecenoyl-[acp] <=> Octadecanoyl-[acyl-carrier protein]. (2E)-Octadecenoyl-[acp] + NADH + H+ <=> Octadecanoyl-[acyl-carrier protein] + NAD+ (R07765, EC 1.3.1.9). Catalysed by enoyl-[acyl-carrier protein] reductase I: fabI.

Modules complete in this genome:
- Fatty acid biosynthesis, elongation (M00083)
